Path2Models BMID000000140471: Limonene and pinene degradation
Organism: Cyanothece sp. (strain PCC 7822)
1 reaction and 2 genes.
The model assigns no subsystems; reactions are grouped by the KEGG pathway of their KEGG reaction, so a group may be only a fragment of its pathway. Arrows are two-way because the pipeline did not curate directions.

1. Aldehyde:NAD+ oxidoreductase, EC 1.2.1.3
   H2O + perillyl aldehyde + NAD(+) ⇌ 2 H(+) + NADH(2-) + perillate  (intracellular)
   Genes: Cyan7822_1778 or Cyan7822_5005
   KEGG R06366